Pathway: O-Antigen repeat unit biosynthesis - Rahnella aceris ZF458
KEGG pathway race00542
Organism: Rahnella aceris ZF458 (Prokaryotes > Bacteria > Enterobacteria > Rahnella)
Derived from the reference map by orthology, which does not show that the pathway is active here.
Class: Metabolism > Glycan biosynthesis and metabolism

[Genes]
* wecA (JHW33_12090): UDP-N-acetylglucosamine--undecaprenyl-phosphate N-acetylglucosaminephosphotransferase [K02851; EC 2.7.8.33, 2.7.8.35]
* wecA (JHW33_15695): UDP-N-acetylglucosamine--undecaprenyl-phosphate N-acetylglucosaminephosphotransferase [K02851; EC 2.7.8.33, 2.7.8.35]
